Aminobenzoate degradation - Bacillus velezensis SQR9
KEGG pathway bamy00627
Organism: Bacillus velezensis SQR9 (Prokaryotes > Bacteria > Bacilli > Bacillus)
Derived from the reference map by orthology, which does not show that the pathway is active here.
Class: Metabolism > Xenobiotics biodegradation and metabolism

## Reactions
  Benzoyl phosphate => Benzoate. Benzoyl phosphate + H2O <=> Benzoate + Orthophosphate (R01421, EC 3.6.1.7). Catalysed by acylphosphatase: yflL (V529_07230).
  4-Hydroxy-3-methoxy-benzaldehyde => Vanillate. 4-Hydroxy-3-methoxy-benzaldehyde + NAD+ + H2O <=> Vanillate + NADH + H+ (R05699, EC 1.2.1.67). Catalysed by vanillin dehydrogenase: yfmT (V529_06950).
  Parathion => Paraoxon. Parathion + [Reduced NADPH---hemoprotein reductase] + Oxygen <=> Paraoxon + [Oxidized NADPH---hemoprotein reductase] + Sulfur + H2O (R05259, EC 1.14.14.1). Catalysed by cytochrome P450 / NADPH-cytochrome P450 reductase: yetO (V529_06850), yrhJ (V529_27090).
  Phenol => 4-Hydroxybenzoate. 4-Hydroxybenzoate <=> Phenol + CO2 (R01238, EC 4.1.1.61). Catalysed by vanillate/4-hydroxybenzoate decarboxylase subunit C: yclC (V529_03400); flavin prenyltransferase: yclB (V529_03390); vanillate/4-hydroxybenzoate decarboxylase subunit D: V529_03410.
  3-Hydroxy-5-oxohexanoate => 3-Hydroxy-5-oxohexanoyl-CoA. 3-Hydroxy-5-oxohexanoate + Acetyl-CoA <=> 3-Hydroxy-5-oxohexanoyl-CoA + Acetate (R07832, EC 2.8.3.8). Catalysed by acetate CoA/acetoacetate CoA-transferase alpha subunit: yodS (V529_21790); acetate CoA/acetoacetate CoA-transferase beta subunit: yodR (V529_21780).
